Beta-alanine metabolism in Escherichia coli UTI89 UPEC
Subsystem of AGORA2 Escherichia coli UTI89 UPEC, a genome-scale metabolic model of Escherichia coli UTI89 UPEC, version 2.01. It holds 3 reactions and 3 genes.

reaction | equation | compartment | EC | gene rule | PMID
ABUTD: Aminobutyraldehyde Dehydrogenase | 4-Aminobutanal + H2O + NAD+ -> 4-Aminobutanoate + 2 H+ + NADH | cytosol | 1.2.1.-, 1.2.1.19, 1.2.1.3 | 364106.8.peg.1706 or 364106.8.peg.4040 | -
ABUTR: 4-Aminobutyraldehyde:nad[c]+ oxidoreductase | 4-Aminobutanal + H2O + NADP+ <-> 4-Aminobutanoate + 2 H+ + NADPH | cytosol | 1.2.1.3 | 364106.8.peg.4040 | -
ASP1DC: Aspartate 1-Decarboxylase | L-aspartate + H+ -> beta-alanine + CO2 | cytosol | 4.1.1.11, 4.1.1.15 | 364106.8.272.peg | -

Genes: 364106.8.peg.1706, 364106.8.peg.4040, 364106.8.272.peg